Cardiolipin Biosynthesis CL(i-12:0/i-13:0/i-15:0/i-15:0) (SMP0051557, PW052465)

Organism: Homo sapiens
Category: Disease

Description:
Cardiolipin (CL) is an important component of the inner mitochondrial membrane where it constitutes about 20% of the total lipid composition. It is essential for the optimal function of numerous enzymes that are involved in mitochondrial energy metabolism. (Wikipedia) Cardiolipin biosynthesis occurs mainly in the mitochondria, but there also exists an alternative synthesis route for CDP-diacylglycerol that takes place in the endoplasmic reticulum. This second route may supplement this pathway. All membrane-localized enzymes are coloured dark green in the image. First, dihydroxyacetone phosphate (or glycerone phosphate) from glycolysis is used by the cytosolic enzyme glycerol-3-phosphate dehydrogenase [NAD(+)] to synthesize sn-glycerol 3-phosphate. Second, the mitochondrial outer membrane enzyme glycerol-3-phosphate acyltransferase esterifies an acyl-group to the sn-1 position of sn-glycerol 3-phosphate to form 1-acyl-sn-glycerol 3-phosphate (lysophosphatidic acid or LPA). Third, the enzyme 1-acyl-sn-glycerol-3-phosphate acyltransferase converts LPA into phosphatidic acid (PA or 1,2-diacyl-sn-glycerol 3-phosphate) by esterifying an acyl-group to the sn-2 position of the glycerol backbone. PA is then transferred to the inner mitochondrial membrane to continue cardiolipin synthesis. Fourth, magnesium-dependent phosphatidate cytidylyltransferase catalyzes the conversion of PA into CDP-diacylglycerol. Fifth, CDP-diacylglycerol--glycerol-3-phosphate 3-phosphatidyltransferase synthesizes phosphatidylglycerophosphate (PGP). Sixth, phosphatidylglycerophosphatase and protein-tyrosine phosphatase dephosphorylates PGP to form phosphatidylglycerol (PG). Last, cardiolipin synthase catalyzes the synthesis of cardiolipin by transferring a phosphatidyl group from a second CDP-diacylglycerol to PG. It requires a divalent metal cation cofactor. Newly synthesized cardiolipins undergo remodeling, a process carried out by the enzyme tafazzin. A mutated tafazzin gene disrupts this post-synthetic remodeling and causes Barth syndrome (BTHS), an X-linked human disease (PMID: 16973164). BTHS patients seem to lack acyl specificity and consequently, many potential cardiolipin species can exist (PMID: 16226238).

Reactions and transport:
1. NADH + Dihydroxyacetone phosphate + Hydrogen Ion => NAD + Glycerol 3-phosphate; catalyst: Glycerol-3-phosphate dehydrogenase [NAD(+)], cytoplasmic (GPD1)
2. Isododecanoyl-CoA + Glycerol 3-phosphate => Coenzyme A + LPA(i-12:0/0:0); catalyst: Glycerol-3-phosphate acyltransferase 1, mitochondrial (GPAM)
3. LPA(i-12:0/0:0) + Isotridecanoyl-CoA => PA(i-12:0/i-13:0) + Coenzyme A; catalyst: 1-acyl-sn-glycerol-3-phosphate acyltransferase epsilon (AGPAT5)
4. PA(i-12:0/i-13:0) + Cytidine triphosphate => Pyrophosphate + CDP-DG(i-12:0/i-13:0); catalyst: Phosphatidate cytidylyltransferase 2 (CDS2); EC 2.7.7.41
5. CDP-DG(i-12:0/i-13:0) + Glycerol 3-phosphate => Cytidine monophosphate + PGP(i-12:0/i-13:0); catalyst: CDP-diacylglycerol--glycerol-3-phosphate 3-phosphatidyltransferase, mitochondrial (PGS1); EC 2.7.8.5
6. Water + PGP(i-12:0/i-13:0) => PG(i-12:0/i-13:0) + Phosphate; catalyst: Phosphatidylglycerophosphatase and protein-tyrosine phosphatase 1 (PTPMT1)
7. PG(i-12:0/i-13:0) + CDP-DG(i-15:0/i-15:0) => Cytidine monophosphate + CL(i-12:0/i-13:0/i-15:0/i-15:0); catalyst: Cardiolipin synthase (CRLS1)

Linked pathways:
Glycolysis via Dihydroxyacetone phosphate

Proteins:
Phosphatidate cytidylyltransferase 2 (CDS2, O95674); Cardiolipin synthase (CRLS1, Q9UJA2); CDP-diacylglycerol--glycerol-3-phosphate 3-phosphatidyltransferase, mitochondrial (PGS1, Q32NB8); Glycerol-3-phosphate acyltransferase 1, mitochondrial (GPAM, Q9HCL2); Glycerol-3-phosphate dehydrogenase [NAD(+)], cytoplasmic (GPD1, P21695); Phosphatidylglycerophosphatase and protein-tyrosine phosphatase 1 (PTPMT1, Q8WUK0); 1-acyl-sn-glycerol-3-phosphate acyltransferase epsilon (AGPAT5, Q9NUQ2)

Metabolites:
CDP-DG(i-12:0/i-13:0); CDP-DG(i-15:0/i-15:0); CL(i-12:0/i-13:0/i-15:0/i-15:0); Coenzyme A; Cytidine monophosphate; Cytidine triphosphate; Dihydroxyacetone phosphate; Glycerol 3-phosphate; Hydrogen Ion; Isododecanoyl-CoA; Isotridecanoyl-CoA; LPA(i-12:0/0:0); NAD; NADH; PA(i-12:0/i-13:0); PG(i-12:0/i-13:0); PGP(i-12:0/i-13:0); Phosphate; Pyrophosphate; Water

References:
PMID 16678169, PMID 21173190, PMID 22409430, PMID 18238778, PMID 16460752, PMID 24549054, PMID 7772607, PMID 14702039, PMID 17974005